One subsystem of 698954.3 (emmamglass/Gardnerella_Pangenome), a genome-scale metabolic model of Gardnerella vaginalis 6420B: 14 reactions and 11 genes.
The model file names no subsystems; reactions are grouped by the subsystem or pathway that their identifiers have in BiGG, VMH, KEGG or MetaCyc, so a group may be only a fragment of its pathway.
Gene identifiers with a prefix, such as lagg:B0E33_10030, appear to be sequence matches in KEGG and can belong to other species.

1. 4-Guanidinobutanamide amidohydrolase, EC 3.5.1.4
   4-Guanidinobutanamide + H2O → 4-Guanidinobutanoate + NH3  (cytosol)
   Genes: lagg:B0E33_10030 or vei:Veis_0353

2. Acetyl-Coa:Putrescine N-Acetyltransferase, EC 2.3.1.57
   Putrescine + Acetyl-CoA → N-Acetylputrescine + CoA + H+  (cytosol)
   Genes: vmi:AL543_00640

3. HPROa, EC 1.5.1.2
   trans-4-Hydroxy-L-proline + NAD ⇌ 3-Hydroxy-L-1-pyrroline-5-carboxylate + NADH + 2 H+  (cytosol)
   Genes: gva:HMPREF0424_0647

4. L-hydroxyproline dehydrogenase (NADP), EC 1.5.1.2
   NADP + trans-4-Hydroxy-L-proline ⇌ NADPH + 2 H+ + 3-Hydroxy-L-1-pyrroline-5-carboxylate  (cytosol)
   Genes: gva:HMPREF0424_0647

5. L-erythro-4-Hydroxyglutamate:2-oxoglutarate aminotransferase, EC 2.6.1.1, 2.6.1.23
   (2S,4R)-2-amino-4-hydroxypentanedioate + 2-Oxoglutarate ⇌ (2R)-2-hydroxy-4-oxopentanedioate + L-Glutamate  (cytosol)
   Genes: gva:HMPREF0424_1220

6. ATP-L-glutamate 5-phosphotransferase, EC 2.7.2.11
   ATP + L-Glutamate ⇌ ADP + L-Glutamyl 5-phosphate  (cytosol)
   Genes: gva:HMPREF0424_1221

7. Glutamate-5-Semialdehyde Dehydrogenase, Glyoxysome, EC 1.2.1.41
   L-Glutamyl 5-phosphate + NADPH + H+ → L-Glutamate5-semialdehyde + NADP + Phosphate  (cytosol)
   Genes: gva:HMPREF0424_1018

8. rxn05124, EC 1.4.3.-, 1.4.3.M3
   gamma-L-Glutamylputrescine + H2O + O2 → gamma-glutamyl-gamma-butyraldehyde + H2O2 + NH3  (cytosol)
   Genes: bac:BamMC406_5161

9. L-Arginine amidinohydrolase, EC 3.5.3.1
   L-Arginine + H2O ⇌ Ornithine + Urea  (cytosol)

10. L-Ornithine Ammonia-Lyase (Cyclizing; L-Proline-Forming), EC 4.3.1.12
   Ornithine → L-Proline + NH3  (cytosol)
   Genes: car:cauri_1343

11. rxn05776, EC 3.4.11.5
   L-Proline → H2O  (cytosol)
   Genes: rsa:RSal33209_1811

12. 1-pyrroline-5-carboxylate reductase, EC 1.5.1.2
   NADP + L-Proline ⇌ 1-Pyrroline-5-carboxylate + NADPH + 2 H+  (cytosol)
   Genes: gva:HMPREF0424_0647

13. 1-pyrroline-5-carboxylate reductase, EC 1.5.1.2
   NAD + L-Proline ⇌ NADH + 2 H+ + 1-Pyrroline-5-carboxylate  (cytosol)
   Genes: gva:HMPREF0424_0647

14. Proline Racemase, EC 5.1.1.4
   L-Proline → D-Proline  (cytosol)
   Genes: hdi:HDIA_0807

Subsystem: Arginine and proline metabolism